SRR9220210.asm1 (Gibbons-Lab/2021_microbiome_course_data): PEP-dependent transporter
Organism: an organism or community that the file does not name
5 reactions and 16 genes.
The model file names no subsystems; reactions are grouped by the subsystem or pathway that their identifiers have in BiGG, VMH, KEGG or MetaCyc, so a group may be only a fragment of its pathway.

reaction | equation | compartment | EC | gene rule | PMID
CELLBpts_2 | Cellobiose [extracellular space] + 2 H+ [cytosol] + Phosphoenolpyruvate [cytosol] => Cellobiose 6 phosphate C12H21O14P [cytosol] + Pyruvate [cytosol] | several | - | k141_179_9 or k141_98_18 or (k141_114_5 and k141_98_18) or (k141_114_7 and k141_168_14) or (k141_114_28 and k141_114_30 and k141_114_5) | -
DACHpts | Diacetylchitobiose [extracellular space] + Phosphoenolpyruvate [cytosol] => Diacetylchitobiose-6-phosphate [cytosol] + Pyruvate [cytosol] | several | - | k141_114_5 and k141_98_18 | -
GLCADpts | Alpha D-glucose [extracellular space] + Phosphoenolpyruvate [cytosol] => Alpha-D-glucose 6 phosphate [cytosol] + Pyruvate [cytosol] | several | - | (k141_168_53 and k141_73_16) or (k141_168_54 and k141_27_5) or (k141_181_13 and k141_27_4) | -
D-sorbitol transport via PEP:Pyr PTS | Phosphoenolpyruvate [cytosol] + D-Sorbitol [extracellular space] => Pyruvate [cytosol] + D-Sorbitol 6-phosphate [cytosol] | several | - | k141_13_54 and k141_13_55 | -
TGTpts | Phosphoenolpyruvate [cytosol] + Tagatose [extracellular space] => Pyruvate [cytosol] + D-Tagatose 6-phosphate [cytosol] | several | - | k141_92_15 | -